One subsystem of KBase model GCF_000737325.1, a genome-scale metabolic model of Sandaracinus amylolyticus: 3 reactions and 1 gene.
The model file names no subsystems; reactions are grouped by the subsystem or pathway that their identifiers have in BiGG, VMH, KEGG or MetaCyc, so a group may be only a fragment of its pathway.

- 2 Geranylgeranyl diphosphate => PPi + H+ + Prephytoene diphosphate in the cytosol. Geranylgeranyl-diphosphate:geranylgeranyl-diphosphate geranylgeranyltransferase (EC 2.5.1.32, 2.5.1.99), encoded by DB32_RS42035.
- Prephytoene diphosphate => PPi + H+ + 15-cis-Phytoene in the cytosol. prephytoene diphosphate:geranylgeranyl-diphosphate geranylgeranyltransferase (EC 2.5.1.32), encoded by DB32_RS42035.
- Prephytoene diphosphate => PPi + H+ + Phytoene in the cytosol. prephytoene diphosphate:geranylgeranyl-diphosphate geranylgeranyltransferase (EC 2.5.1.32), encoded by DB32_RS42035.

Subsystem: Carotenoid biosynthesis